Inorganic Ion Transport and Metabolism in Pelosinus fermentans JBW45
Subsystem of KBase model GCF_000271665.2, a genome-scale metabolic model of Pelosinus fermentans JBW45. It holds 8 reactions and 19 genes.
The model file names no subsystems; reactions are grouped by the subsystem or pathway that their identifiers have in BiGG, VMH, KEGG or MetaCyc, so a group may be only a fragment of its pathway.

reaction | equation | compartment | EC | gene rule | PMID
rxn05625_c0: nitrite transport in via proton symport, reversible | H+ [extracellular space] + Nitrite [extracellular space] <-> H+ [cytosol] + Nitrite [cytosol] | several | - | JBW_RS08865 | -
rxn05516_c0: Cadmium-translocating P-type ATPase | H2O [cytosol] + ATP [cytosol] + Cd2+ [cytosol] -> ADP [cytosol] + Phosphate [cytosol] + H+ [cytosol] + Cd2+ [extracellular space] | several | 3.6.3.3, 3.6.3.46, 3.A.3.-.- | JBW_RS06390 and JBW_RS00530 and JBW_RS17550 and JBW_RS00470 and JBW_RS06370 | -
rxn05555_c0: iron (II) transport via ABC system | H2O [cytosol] + ATP [cytosol] + Fe2+ [extracellular space] -> ADP [cytosol] + Phosphate [cytosol] + H+ [cytosol] + Fe2+ [cytosol] | several | - | JBW_RS17075 and JBW_RS17070 and JBW_RS14370 and JBW_RS10035 | -
rxn05145_c0: phosphate-transporting ATPase | H2O [cytosol] + ATP [cytosol] + Phosphate [extracellular space] <-> ADP [cytosol] + 2 Phosphate [cytosol] + H+ [cytosol] | several | 3.6.3.27, 3.A.1.7.-, 7.3.2.1 | JBW_RS19680 and JBW_RS19685 and JBW_RS19700 and JBW_RS17215 | -
rxn05150_c0: zinc transport via ABC system | H2O [cytosol] + ATP [cytosol] + Zn2+ [extracellular space] -> ADP [cytosol] + Phosphate [cytosol] + Zn2+ [cytosol] + H+ [cytosol] | several | 3.A.1.15.-, 7.2.2.s | JBW_RS16715 and JBW_RS09555 | -
rxn10168_c0: K(+)-importing ATPase | H2O [cytosol] + ATP [cytosol] + K+ [extracellular space] -> ADP [cytosol] + Phosphate [cytosol] + H+ [cytosol] + K+ [cytosol] | several | 3.6.3.10, 3.6.3.12, 7.2.2.d | JBW_RS02370 or JBW_RS02365 or JBW_RS02380 | -
rxn05195_c0: ATP phosphohydrolase (ferric-ion-transporting) | H2O [cytosol] + ATP [cytosol] + fe3 [extracellular space] -> ADP [cytosol] + Phosphate [cytosol] + H+ [cytosol] + fe3 [cytosol] | several | 3.6.3.30, 7.2.2.e | - | -
rxn10343_c0: Mercury (Hg+2) ABC transporter | H2O [cytosol] + ATP [cytosol] + Hg2+ [cytosol] -> ADP [cytosol] + Phosphate [cytosol] + H+ [cytosol] + Hg2+ [extracellular space] | several | - | JBW_RS06390 and JBW_RS00530 and JBW_RS17550 and JBW_RS00470 and JBW_RS06370 | -

Genes: JBW_RS08865, JBW_RS06390, JBW_RS00530, JBW_RS17550, JBW_RS00470, JBW_RS06370, JBW_RS17075, JBW_RS17070, JBW_RS14370, JBW_RS10035, JBW_RS19680, JBW_RS19685, JBW_RS19700, JBW_RS17215, JBW_RS16715, JBW_RS09555, JBW_RS02370, JBW_RS02365, JBW_RS02380